Pyruvate metabolism in an organism or community that the file does not name
Subsystem of SRR9206473.asm1 (Gibbons-Lab/2021_microbiome_course_data), a genome-scale metabolic model of an organism or community that the file does not name. It holds 17 reactions and 23 genes.
The model file names no subsystems; reactions are grouped by the subsystem or pathway that their identifiers have in BiGG, VMH, KEGG or MetaCyc, so a group may be only a fragment of its pathway.

1. AADb
   Acetate + ATP ⇌ Acetyl-adenylate + Diphosphate  (cytosol)
   Genes: k141_905_16

2. AADa
   Acetyl-adenylate + CoA ⇌ Acetyl-CoA + AMP  (cytosol)
   Genes: k141_905_16

3. Acetaldehyde dehydrogenase (acetylating) (ACALD), EC 1.2.1.10
   Acetaldehyde + CoA + NAD+ ⇌ Acetyl-CoA + H+ + NADH  (cytosol)
   Genes: k141_905_3

4. Phosphotransacetylase (PTAr), EC 2.3.1.8
   Acetyl-CoA + Phosphate ⇌ Acetyl phosphate + CoA  (cytosol)
   Genes: k141_1218_235 or k141_1537_6

5. Acetate kinase (ACKr), EC 2.7.2.1, 2.7.2.15
   Acetate + ATP ⇌ Acetyl phosphate + ADP  (cytosol)
   Genes: k141_1537_7 or k141_3426_74

6. Succinyl-CoA:acetate CoA transferase (SUCOAACTr), EC 2.8.3.18
   Acetate + Succinyl-CoA ⇌ Acetyl-CoA + Succinate  (cytosol)
   Genes: k141_2485_22

7. 2-alpha-Hydroxyethylthiamine diphosphate lipoamide (ACLS_d)
   Hydroxy ethyl Thiamin diphosphate + Lipoamide ⇌ S-Acetyldihydrolipoamide + Thiamine diphosphate  (cytosol)
   Genes: k141_4268_21

8. Acetyl-CoA synthetase (ACS), EC 6.2.1.1
   Acetate + ATP + CoA → Acetyl-CoA + AMP + Diphosphate  (cytosol)
   Genes: k141_905_16

9. Aldose reductase (acetol) (ALR3)
   Acetol cytosol + H+ + NADPH → (S)-Propane-1,2-diol + NADP+  (cytosol)
   Genes: k141_1838_114

10. D-lactate dehydrogenase (LDH_D), EC 1.1.1.28
   D-Lactate + NAD+ ⇌ H+ + NADH + Pyruvate  (cytosol)
   Genes: k141_1930_18 or k141_2783_9

11. Pyruvate formate lyase (PFL), EC 2.3.1.54
   CoA + Pyruvate → Acetyl-CoA + Formate  (cytosol)
   Genes: k141_1599_33 or (k141_1599_33 and k141_1599_34)

12. Pyruvate flavodoxin oxidoreductase (PFOR), EC 1.2.7.-, 1.2.7.1
   CoA + Flavodoxin (oxidized) - obsolete + H+ + Pyruvate → Acetyl-CoA + CO2 + Flavodoxin (reduced) - obsolete  (cytosol)
   Genes: (k141_2608_21 and k141_4268_22) or (k141_2608_21 and k141_4287_73)

13. Sodium transport out via ABC system (NAabcO), EC 3.6.3.15, 3.6.3.7
   ATP [cytosol] + H2O [cytosol] + Sodium [cytosol] → ADP [cytosol] + H+ [cytosol] + Sodium [extracellular space] + Phosphate [cytosol]
   Genes: k141_1577_12 or (k141_601_3 and k141_601_4)

14. Oxaloacetate decarboxylase (OAADC), EC 1.1.1.38, 1.1.1.40, 4.1.1.3
   H+ + Oxaloacetate → CO2 + Pyruvate  (cytosol)
   Genes: k141_1218_235 or k141_3721_36

15. Oxaloacetate decarboxylase sodium pump (OAADCS)
   H+ [cytosol] + 2 Sodium [cytosol] + Oxaloacetate [cytosol] → CO2 [cytosol] + 2 Sodium [periplasm] + Pyruvate [cytosol]
   Genes: k141_1218_249 and k141_3721_36

16. Alcohol dehydrogenase  reverse rxn  acetaldehyde   ethanol (ALCD2ir), EC 1.1.1.1, 1.1.1.71
   Acetaldehyde + H+ + NADH ⇌ Ethanol + NAD+  (cytosol)
   Genes: k141_2923_18 or k141_3471_11 or k141_905_3

17. Alcohol dehydrogenase (ethanol) (ALCD2x), EC 1.1.1.1, 1.1.1.71
   Ethanol + NAD+ ⇌ Acetaldehyde + H+ + NADH  (cytosol)
   Genes: k141_2923_18 or k141_3471_11 or k141_905_3

Genes: k141_905_16, k141_905_3, k141_1537_7, k141_3426_74, k141_4268_21, k141_2923_18, k141_3471_11, k141_1838_114, k141_1930_18, k141_2783_9, k141_1577_12, k141_601_3, k141_601_4, k141_1218_235, k141_3721_36, k141_1218_249, k141_1599_33, k141_1599_34, k141_2608_21, k141_4268_22, k141_4287_73, k141_1537_6, k141_2485_22